One subsystem of EMBL GEMs Bacteroides salyersiae WAL 10018 DSM 18765 JCM 12988, a genome-scale metabolic model of Bacteroides salyersiae WAL 10018 DSM 18765 JCM 12988: 21 reactions and 12 genes.
The model file names no subsystems; reactions are grouped by the subsystem or pathway that their identifiers have in BiGG, VMH, KEGG or MetaCyc, so a group may be only a fragment of its pathway.

- Arsenate + 2 Reduced glutathione => Arsenite + Oxidized glutathione + H2O in the cytosol. Arsenate reductase (EC 1.20.4.1), encoded by WP_005924675.1.
- Calcium [cytosol] + Sodium [periplasm] <=> Sodium [cytosol] + Calcium [periplasm]. Calcium / sodium antiporter (1:1), encoded by WP_005928348.1.
- Cadmium [periplasm] => Cadmium [cytosol]. Cadmium (+2) transport in via permease (no H+), no gene assigned.
- H+ [cytosol] + 2 Chloride [periplasm] => 2 Chloride [cytosol] + H+ [periplasm]. Chloride transport out via proton antiport (2:1) (periplasm), encoded by WP_005924299.1 or RB604_RS00225 [WP_005933626_1].
- Cu2+ [periplasm] => Cu2+ [cytosol]. Copper transport in via permease (no H+), no gene assigned.
- ATP [cytosol] + H2O [cytosol] + Fe2+ [periplasm] => ADP [cytosol] + Fe2+ [cytosol] + H+ [cytosol] + Phosphate [cytosol]. Iron (II) transport via ABC system (periplasm), encoded by WP_005934291.1.
- ATP [cytosol] + H2O [cytosol] + Fe-enterobactin [periplasm] => ADP [cytosol] + Fe-enterobactin [cytosol] + H+ [cytosol] + Phosphate [cytosol]. Fe-enterobactin transport via ABC system (periplasm) (EC 3.6.3.34), no gene assigned.
- 2 Fe-enterobactin + Reduced FMN => 2 Enterochelin + 2 Fe2+ + FMN + 2 H+ in the cytosol. Fe-enterobactin reduction (Fe(III)-unloading), no gene assigned.
- Enterochelin [periplasm] + H+ [periplasm] => H+ [cytosol] + Enterochelin [extracellular space]. Enterochelin transport (secretion periplasm), no gene assigned.
- ATP [cytosol] + H2O [cytosol] + Magnesium [periplasm] => ADP [cytosol] + H+ [cytosol] + Magnesium [cytosol] + Phosphate [cytosol]. Magnesium (Mg+2) ABC transporter (ubtake, periplasm) (EC 3.6.3.2), encoded by mgtE [WP_025818959_1].
- Nitrous oxide [periplasm] <=> Nitrous oxide [cytosol]. Nitrious oxide transport (diffusion), spontaneous (no gene).
- Sodium [cytosol] + H+ [periplasm] => H+ [cytosol] + Sodium [periplasm]. Sodium transport out via proton antiport (cytoplasm to periplasm), encoded by RB604_RS06220 [WP_005926905_1] or WP_005933223.1.
- Ammonium [periplasm] <=> Ammonium [cytosol]. Ammonia reversible transport (periplasm), spontaneous (no gene).
- H+ [periplasm] + Phosphate [periplasm] <=> H+ [cytosol] + Phosphate [cytosol]. Phosphate reversible transport via symport (periplasm), encoded by RB604_RS17495 [WP_005930870_1].
- ATP [cytosol] + H2O [cytosol] + Salmochelin-S4-Fe-III [periplasm] => ADP [cytosol] + H+ [cytosol] + Phosphate [cytosol] + Salmochelin-S4-Fe-III [cytosol]. Salmochelin S4 Fe III transport via ABC system periplasm, no gene assigned.
- Reduced FMN + 2 Salmochelin-S4-Fe-III => 2 Fe2+ + FMN + 2 H+ + 2 Salmochelin-S4 in the cytosol. Salmochelin S4 Fe III reduction Fe III unloading, no gene assigned.
- H+ [periplasm] + Salmochelin-S4 [periplasm] => H+ [cytosol] + Salmochelin-S4 [extracellular space]. Salmochelin S4 transport secretion periplasm, no gene assigned.
- H+ [periplasm] + Sulfate [periplasm] => H+ [cytosol] + Sulfate [cytosol]. Sulfate transport in via proton symport (periplasm to cytoplasm), no gene assigned.
- ATP [cytosol] + H2O [cytosol] + Zinc [cytosol] => ADP [cytosol] + H+ [cytosol] + Phosphate [cytosol] + Zinc [periplasm]. Zinc (Zn+2) ABC transporter, efflux (periplasm) (EC 3.6.3.5), encoded by WP_005927273.1.
- H+ [periplasm] + Potassium [periplasm] => H+ [cytosol] + Potassium [cytosol]. Potassium transport in via proton symport (periplasm), encoded by trkA [WP_005925671_1].
- Potassium [cytosol] + H+ [periplasm] => H+ [cytosol] + Potassium [periplasm]. Potassium transport out via proton antiport (periplasm), encoded by WP_005924395.1 or WP_005933223.1.

Subsystem: Inorganic Ion Transport and Metabolism